iE2348C_1286 (pascalaldo/bigg_models_data): Pyruvate metabolism
Organism: an organism or community that the file does not name
13 reactions and 29 genes.
The model file names no subsystems; reactions are grouped by the subsystem or pathway that their identifiers have in BiGG, VMH, KEGG or MetaCyc, so a group may be only a fragment of its pathway.

1. acetate kinase, EC 2.7.2.1, 2.7.2.15
   Acetate + ATP <-> Acetyl phosphate + ADP  (cytosol)
   Genes: E2348C_3405 or E2348C_2436 or E2348C_1974

2. phosphotransacetylase, EC 2.3.1.8
   Acetyl-CoA + Phosphate <-> Acetyl phosphate + CoA  (cytosol)
   Genes: E2348C_2437 or E2348C_2692

3. acetyl-CoA synthetase, EC 6.2.1.1
   Acetate + ATP + CoA -> Acetyl-CoA + AMP + Diphosphate  (cytosol)
   Genes: E2348C_4392

4. acetaldehyde dehydrogenase (acetylating), EC 1.2.1.10
   Acetaldehyde + CoA + NAD+ <-> Acetyl-CoA + H+ + NADH  (cytosol)
   Genes: E2348C_1367

5. pyruvate synthase
   CoA + 2 flavodoxin semi oxidized + Pyruvate <-> Acetyl-CoA + CO2 + 2 Flavodoxin reduced + H+  (cytosol)
   Genes: (E2348C_0576 and E2348C_1539) or (E2348C_3148 and E2348C_1539)

6. alcohol dehydrogenase (ethanol), EC 1.1.1.1, 1.1.1.71
   Ethanol + NAD+ <-> Acetaldehyde + H+ + NADH  (cytosol)
   Genes: E2348C_1612 or E2348C_1367 or E2348C_0303

7. D-lactate dehydrogenase, EC 1.1.1.28
   D-Lactate + NAD+ <-> H+ + NADH + Pyruvate  (cytosol)
   Genes: E2348C_2280 or E2348C_1542

8. pyruvate formate lyase, EC 2.3.1.54
   CoA + Pyruvate -> Acetyl-CoA + Formate  (cytosol)
   Genes: (E2348C_0895 and E2348C_3404) or (E2348C_4263 and E2348C_4264) or ((E2348C_0895 and E2348C_3404) and E2348C_2856)

9. Formate-hydrogen lyase
   Formate + H+ -> CO2 + H2  (cytosol)
   Genes: E2348C_4407 and (E2348C_2984 and E2348C_2985 and E2348C_2986 and E2348C_2987 and E2348C_2988 and E2348C_2989) Closed in the default model.

10. Pyruvate flavodoxin oxidoreductase, EC 1.2.7.-, 1.2.7.1
   CoA + flavodoxin-oxidized + H+ + Pyruvate -> Acetyl-CoA + CO2 + flavodoxin-reduced  (cytosol)
   Genes: (E2348C_0576 and E2348C_1539) or (E2348C_3148 and E2348C_1539)

11. (S)-Malate:(acceptor) oxidoreductase, EC 1.1.5.4
   FAD + L-Malate -> FADH2 + Oxaloacetate  (cytosol)
   Genes: E2348C_2355

12. oxaloacetate decarboxylase, EC 1.1.1.38, 1.1.1.40, 4.1.1.3
   H+ + Oxaloacetate -> CO2 + Pyruvate  (cytosol)
   Genes: E2348C_1975

13. aldose reductase (acetol)
   Acetol + H+ + NADPH -> (S)-Propane-1,2-diol + NADP+  (cytosol)
   Genes: E2348C_2144